SRR9220659.asm1 (Gibbons-Lab/2021_microbiome_course_data): Cell Envelope Biosynthesis, Cellulose Metabolism
Organism: an organism or community that the file does not name
3 reactions and 5 genes.
The model file names no subsystems; reactions are grouped by the subsystem or pathway that their identifiers have in BiGG, VMH, KEGG or MetaCyc, so a group may be only a fragment of its pathway.

- H2O [cytosol] + 4 UDPglucose [cytosol] -> Cellulose (n=4 repeating units) [periplasm] + 4 H+ [cytosol] + 4 UDP [cytosol]. Cellulose synthase  UDP forming, encoded by k141_51_10 and k141_51_13 and k141_51_14.
- Cellulose (n=4 repeating units) + H2O -> 2 Cellobiose in the periplasm. Endo 1 4 D glucanase cellolose, encoded by k141_51_12.
- Cellobiose + H2O -> 2 D-Glucose in the periplasm. Beta glucosidase  periplasmic, encoded by k141_38_66.

Genes: k141_38_66, k141_51_12, k141_51_10, k141_51_13, k141_51_14